A KEGG organism pathway
Organism: Escherichia coli O103:H2 12009 (EHEC) (Prokaryotes > Bacteria > Enterobacteria > Escherichia)
The steps and any description are KEGG's general ones. This genome's genes are matched to them by orthology.

[Reaction sequence 1]
1) Acetyl-CoA + Oxaloacetate <=> Citrate. Citrate + CoA <=> Acetyl-CoA + H2O + Oxaloacetate (R00351, EC 2.3.3.1). Catalysed by citrate synthase: gltA (ECO103_0714).
2) Citrate <=> cis-Aconitate. Citrate <=> cis-Aconitate + H2O (R01325, EC 4.2.1.3). Catalysed by aconitate hydratase: acnA (ECO103_1439), ybhJ (ECO103_0759); aconitate hydratase 2 / 2-methylisocitrate dehydratase: acnB (ECO103_0118).
3) cis-Aconitate <=> Isocitrate. Isocitrate <=> cis-Aconitate + H2O (R01900, EC 4.2.1.3). Catalysed by aconitate hydratase: acnA, ybhJ; aconitate hydratase 2 / 2-methylisocitrate dehydratase: acnB.
4) Isocitrate => Glyoxylate. Isocitrate <=> Succinate + Glyoxylate (R00479, EC 4.1.3.1). Catalysed by isocitrate/methylisocitrate lyase: aceA (ECO103_4759).
5) Acetyl-CoA + Glyoxylate <=> (S)-Malate. (S)-Malate + CoA <=> Acetyl-CoA + H2O + Glyoxylate (R00472, EC 2.3.3.9). Catalysed by malate synthase: glcB (ECO103_3652), aceB (ECO103_4758).
6) (S)-Malate <=> Oxaloacetate. (S)-Malate + NAD+ <=> Oxaloacetate + NADH + H+ (R00342, EC 1.1.1.37). Catalysed by malate dehydrogenase: mdh (ECO103_3977).

[Further reactions]
* Acetyl-CoA => Acetoacetyl-CoA. 2 Acetyl-CoA <=> CoA + Acetoacetyl-CoA (R00238, EC 2.3.1.9). Catalysed by acetyl-CoA C-acetyltransferase: yqeF (ECO103_3404).
* (R)-Methylmalonyl-CoA <=> Succinyl-CoA (R00833, EC 5.4.99.2). Catalysed by methylmalonyl-CoA mutase: yliK (ECO103_3491).
* 2-Phosphoglycolate => Glycolate. 2-Phosphoglycolate + H2O <=> Glycolate + Orthophosphate (R01334, EC 3.1.3.18). Catalysed by phosphoglycolate phosphatase: gph (ECO103_4103).
* Glycolate + Oxygen <=> Glyoxylate + Hydrogen peroxide (R00475, EC 1.1.3.15). Catalysed by glycolate dehydrogenase FAD-linked subunit: glcD (ECO103_3656); glycolate dehydrogenase FAD-binding subunit: glcE (ECO103_3655); glycolate dehydrogenase iron-sulfur subunit: glcF (ECO103_3654).
* Hydrogen peroxide => Oxygen. 2 Hydrogen peroxide <=> Oxygen + 2 H2O (R00009, EC 1.11.1.6). Catalysed by catalase: katE (ECO103_1925).
* Glycine => L-Serine. 5,10-Methylenetetrahydrofolate + Glycine + H2O <=> Tetrahydrofolate + L-Serine (R00945, EC 2.1.2.1). Catalysed by glycine hydroxymethyltransferase: glyA (ECO103_3072).
* Hydroxypyruvate => D-Glycerate. D-Glycerate + NAD+ <=> Hydroxypyruvate + NADH + H+ (R01388, EC 1.1.1.81). Catalysed by glyoxylate/hydroxypyruvate/2-ketogluconate reductase: tiaE (ECO103_4681); glyoxylate/hydroxypyruvate reductase: ycdW (ECO103_1078).
* Hydroxypyruvate => D-Glycerate. D-Glycerate + NADP+ <=> Hydroxypyruvate + NADPH + H+ (R01392, EC 1.1.1.79, 1.1.1.81). Catalysed by glyoxylate/hydroxypyruvate/2-ketogluconate reductase: tiaE; glyoxylate/hydroxypyruvate reductase: ycdW.
* Glycine => Ammonia. Glycine + Tetrahydrofolate + NAD+ <=> 5,10-Methylenetetrahydrofolate + Ammonia + CO2 + NADH + H+ (R01221, EC 1.4.1.27). Catalysed by glycine cleavage system P protein (glycine dehydrogenase): gcvP (ECO103_3479); dihydrolipoyl dehydrogenase: lpd (ECO103_0116); glycine cleavage system T protein (aminomethyltransferase): gcvT (ECO103_3481); glycine cleavage system H protein: gcvH (ECO103_3480).
* Glyoxylate => 2-Hydroxy-3-oxopropanoate. 2 Glyoxylate <=> 2-Hydroxy-3-oxopropanoate + CO2 (R00013, EC 4.1.1.47). Catalysed by tartronate-semialdehyde synthase: gcl (ECO103_0480).
* Formate <=> CO2. Formate + NAD+ <=> H+ + CO2 + NADH (R00519, EC 1.17.1.9). Catalysed by formate dehydrogenase major subunit: fdoG (ECO103_4633); formate dehydrogenase iron-sulfur subunit: fdoH (ECO103_4634); formate dehydrogenase subunit gamma: fdoI (ECO103_4635).
* Oxalyl-CoA => Formyl-CoA. Oxalyl-CoA <=> Formyl-CoA + CO2 (R01908, EC 4.1.1.8). Catalysed by oxalyl-CoA decarboxylase: oxc (ECO103_2898).
* Glycolaldehyde <=> Glycolate. Glycolaldehyde + NAD+ + H2O <=> Glycolate + NADH + H+ (R01333, EC 1.2.1.21). Catalysed by lactaldehyde dehydrogenase / glycolaldehyde dehydrogenase: aldA (ECO103_1547).
* Glycolate <=> Glyoxylate. Glycolate + NADP+ <=> Glyoxylate + NADPH + H+ (R00465, EC 1.1.1.79). Catalysed by glyoxylate/hydroxypyruvate/2-ketogluconate reductase: tiaE; glyoxylate/hydroxypyruvate reductase: ycdW.
* Glycolate => Glyoxylate. Glycolate + Acceptor <=> Glyoxylate + Reduced acceptor (R00476, EC 1.1.99.14). Catalysed by glycolate dehydrogenase FAD-linked subunit: glcD; glycolate dehydrogenase FAD-binding subunit: glcE; glycolate dehydrogenase iron-sulfur subunit: glcF.
* L-Glutamate => L-Glutamine. ATP + L-Glutamate + Ammonia <=> ADP + Orthophosphate + L-Glutamine (R00253, EC 6.3.1.2). Catalysed by glutamine synthetase: glnA (ECO103_4301).
* Hydroxypyruvate <=> 2-Hydroxy-3-oxopropanoate (R01394, EC 5.3.1.22). Catalysed by hydroxypyruvate isomerase: hyi (ECO103_0481).
* D-Glycerate <=> 2-Hydroxy-3-oxopropanoate. D-Glycerate + NAD+ <=> 2-Hydroxy-3-oxopropanoate + NADH + H+ (R01745, EC 1.1.1.60). Catalysed by 2-hydroxy-3-oxopropionate reductase: garR (ECO103_3870), glxR (ECO103_0482).
* D-Glycerate <=> 2-Hydroxy-3-oxopropanoate. D-Glycerate + NADP+ <=> 2-Hydroxy-3-oxopropanoate + NADPH + H+ (R01747, EC 1.1.1.60). Catalysed by 2-hydroxy-3-oxopropionate reductase: garR, glxR.
* D-Glycerate => 2-Phospho-D-glycerate. D-Glycerate + ATP <=> 2-Phospho-D-glycerate + ADP (R08572, EC 2.7.1.165). Catalysed by glycerate 2-kinase: garK (ECO103_3869), glxK (ECO103_0486).
* Acetate => Acetyl-CoA. ATP + Acetate + CoA <=> AMP + Diphosphate + Acetyl-CoA (R00235, EC 6.2.1.1). Catalysed by acetyl-CoA synthetase: acs (ECO103_4820).
* (R,R)-Tartaric acid <=> Oxaloacetate. (R,R)-Tartaric acid <=> Oxaloacetate + H2O (R00339, EC 4.2.1.32). Catalysed by L(+)-tartrate dehydratase alpha subunit: ttdA (ECO103_3741); L(+)-tartrate dehydratase beta subunit: ttdB (ECO103_3742).
* 4-Hydroxy-2-oxoglutarate <=> Pyruvate + Glyoxylate (R00470, EC 4.1.3.42). Catalysed by 2-dehydro-3-deoxyphosphogluconate aldolase / (4S)-4-hydroxy-2-oxoglutarate aldolase: eda (ECO103_2040).
* N-Formylderivatives => Formate. 10-Formyltetrahydrofolate + H2O <=> Formate + Tetrahydrofolate (R00944, EC 3.5.1.10). Catalysed by formyltetrahydrofolate deformylase: purU (ECO103_1334).
* Ethylene glycol <=> Glycolaldehyde. Ethylene glycol + NAD+ <=> Glycolaldehyde + NADH + H+ (R01781, EC 1.1.1.77). Catalysed by lactaldehyde reductase: fucO (ECO103_3342).
* meso-Tartaric acid <=> 2-Hydroxy-3-oxosuccinate. meso-Tartaric acid + NAD+ <=> 2-Hydroxy-3-oxosuccinate + NADH + H+ (R02545, EC 1.1.1.93). Catalysed by tartrate dehydrogenase/decarboxylase / D-malate dehydrogenase: yeaU (ECO103_1989).
* (R,R)-Tartaric acid <=> 2-Hydroxy-3-oxosuccinate. (R,R)-Tartaric acid + NAD+ <=> 2-Hydroxy-3-oxosuccinate + NADH + H+ (R06180, EC 1.1.1.93). Catalysed by tartrate dehydrogenase/decarboxylase / D-malate dehydrogenase: yeaU.

Name of this pathway: Glyoxylate and dicarboxylate metabolism - Escherichia coli O103:H2 12009 (EHEC)
KEGG pathway eoh00630
Class: Metabolism > Carbohydrate metabolism

[Modules complete in this genome]
* Glyoxylate cycle (M00012)
* Glycine cleavage system (M00621)
